One subsystem of Klebsiella_pneumoniae_MGH_78578_SEED_model (yw595/SEED), a genome-scale metabolic model of Klebsiella pneumoniae subsp. pneumoniae MGH 78578: 3 reactions and 5 genes.

1. Acetyl-CoA:maltose O-acetyltransferase, EC 2.3.1.79
   Acetyl-CoA + Maltose => CoA + Acetyl-maltose  (cytosol)
   Genes: peg.445

2. Maltose-6'-phosphate 6-phosphoglucohydrolase, EC 3.2.1.122
   H2O + maltose-6-phosphate <=> D-Glucose + D-glucose-6-phosphate  (cytosol)
   Genes: (peg.1700) or (peg.4126)

3. alpha-D-Glucoside glucohydrolase, EC 3.2.1.20
   H2O + Maltose <=> 2 D-Glucose  (cytosol)
   Genes: (peg.346) or (peg.868)

Subsystem: Maltose and Maltodextrin Utilization